Lysine biosynthesis in Bacteroidales bacterium UBA2716
Subsystem of 1950450.0 (lanl/friendlyNets), a genome-scale metabolic model of Bacteroidales bacterium UBA2716. It holds 11 reactions and 11 genes.
The model file names no subsystems; reactions are grouped by the subsystem or pathway that their identifiers have in BiGG, VMH, KEGG or MetaCyc, so a group may be only a fragment of its pathway.

- NADP + Saccharopine + H2O ⇌ NADPH + 2-Aminoadipate 6-semialdehyde + L-Glutamate + H+ in the cytosol. N6-(L-1,3-Dicarboxypropyl)-L-lysine:NADP+ oxidoreductase (EC 1.5.1.10), encoded by MDA3821529.1.
- L-Glutamate + N-Succinyl-L-2-amino-6-oxopimelate → 2-Oxoglutarate + N-Succinyl-L-2,6-diaminopimelate in the cytosol. N-Succinyl-L-2,6-diaminoheptanedioate:2-oxoglutarate amino-transferase (EC 2.6.1.17), no gene assigned.
- N-Succinyl-L-2,6-diaminopimelate + H2O ⇌ LL-2,6-Diaminopimelate + Succinate in the cytosol. N-Succinyl-LL-2,6-diaminoheptanedioate amidohydrolase (EC 3.5.1.18), encoded by MDA3823618.1.
- LL-2,6-Diaminopimelate → meso-2,6-Diaminopimelate in the cytosol. LL-2,6-Diaminoheptanedioate 2-epimerase (EC 5.1.1.7), no gene assigned.
- meso-2,6-Diaminopimelate + UDP-N-acetylmuramoyl-L-alanyl-D-glutamate + ATP → UDP-N-acetylmuramoyl-L-alanyl-D-gamma-glutamyl-meso-2-6-diaminopimelate + ADP + Phosphate + H+ in the cytosol. UDP-N-acetylmuramoyl-L-alanyl-D-glutamate:(L)-meso-2,6-diaminoheptanedioate gamma-ligase (ADP-forming) (EC 6.3.2.13), encoded by MDA3823565.1.
- ATP + Ala-Ala + UDP-N-acetylmuramoyl-L-alanyl-D-gamma-glutamyl-meso-2-6-diaminopimelate → ADP + Phosphate + H+ + UDP-N-acetylmuramoyl-L-alanyl-D-glutamyl-6-carboxy-L-lysyl-D-alanyl- D-alanine in the cytosol. UDP-N-acetylmuramoyl-L-alanyl-D-glutamyl-meso-2,6-diaminoheptanedioate:D-alanyl-D-alanine ligase(ADP-forming) (EC 6.3.2.10, 6.3.2.15), encoded by MDA3823062.1 or MDA3821583.1 or MDA3823487.1.
- H+ + meso-2,6-Diaminopimelate → CO2 + L-Lysine in the cytosol. meso-2,6-diaminoheptanedioate carboxy-lyase (L-lysine-forming) (EC 4.1.1.20), encoded by MDA3823833.1 or MDA3823953.1 or MDA3823576.1.
- Pyruvate + L-Aspartate4-semialdehyde ⇌ (2S,4S)-4-Hydroxy-2,3,4,5-tetrahydrodipicolinate + H2O + H+ in the cytosol. L-aspartate-4-semialdehyde hydro-lyase [adding pyruvate and cyclizing; (2S,4S)-4-hydroxy-2,3,4,5-tetrahydrodipicolinate-forming] (EC 4.3.3.7), encoded by MDA3823982.1.
- L-2-Amino-6-oxopimelate → H2O + H+ + tetrahydrodipicolinate in the cytosol. rxn03012 (EC 3.5.99.-), no gene assigned.
- tetrahydrodipicolinate + H2O + Succinyl-CoA → N-Succinyl-L-2-amino-6-oxopimelate + CoA in the cytosol. Succinyl-CoA:2,3,4,5-tetrahydropyridine-2,6-dicarboxylate N-succinyltransferase (EC 2.3.1.117), encoded by MDA3822907.1.
- NADPH + H+ + Dihydrodipicolinate → NADP + tetrahydrodipicolinate in the cytosol. 2,3,4,5-Tetrahydrodipicolinate:NADP+ oxidoreductase (EC 1.3.1.26), no gene assigned.

Genes: MDA3821529.1, MDA3823565.1, MDA3823833.1, MDA3823953.1, MDA3823576.1, MDA3823062.1, MDA3821583.1, MDA3823487.1, MDA3822907.1, MDA3823618.1, MDA3823982.1